Pathway: Nucleotide excision repair - Solibacillus silvestris DSM 12223
KEGG pathway ssil03420
Organism: Solibacillus silvestris DSM 12223 (Prokaryotes > Bacteria > Bacilli > Solibacillus)
Derived from the reference map by orthology, which does not show that the pathway is active here.
Class: Genetic Information Processing > Replication and repair

[Genes]
SOLI23_18740: transcription-repair coupling factor [K03723; EC 5.6.2.4]
SOLI23_02245: ABC-ATPase UvrA [K03701]
SOLI23_02240: excinuclease ABC subunit B [K03702]
SOLI23_12020: excinuclease ABC subunit C [K03703]
SOLI23_00650: DNA helicase [K03657; EC 5.6.2.4]
SOLI23_00940: DNA helicase [K03657; EC 5.6.2.4]
SOLI23_01025: helicase [K03657; EC 5.6.2.4]
SOLI23_16290: ATP-dependent DNA helicase PcrA [K03657; EC 5.6.2.4]
SOLI23_12295: DNA polymerase I [K02335; EC 2.7.7.7]
ligA (SOLI23_16285): DNA ligase (NAD(+)) LigA [K01972; EC 6.5.1.2]
